Phospholipid Biosynthesis CL(18:1(9Z)/16:0/18:1(9Z)/16:1(9Z)) (SMP0001609, PW001594)

Organism: Escherichia coli
Category: Metabolite Pathway / Metabolic

Reactions:
1. Hydrogen Ion + PS(18:1(9Z)/16:1(9Z)) => PE(18:1(9Z)/16:1(9Z)) + Carbon dioxide; enzyme: Phosphatidylserine decarboxylase proenzyme (psd)
2. PGP(18:1(9Z)/16:0) + Water => PG(18:1(9Z)/16:0) + Phosphate; enzyme: phosphatidylglycerophosphatase (pgpB, pgpA); EC 3.1.3.27
3. PE(18:1(9Z)/16:1(9Z)) + PG(18:1(9Z)/16:0) => Ethanolamine + CL(18:1(9Z)/16:0/18:1(9Z)/16:1(9Z)); enzyme: cardiolipin synthase c (clsC)
4. Dihydroxyacetone phosphate + Hydrogen Ion + NADPH => NADP + Glycerol 3-phosphate; enzyme: glycerol-3-phosphate dehydrogenase (aerobic) (gpsA); EC 1.1.1.94
5. Acyl carrier protein (acpP) + Glycerol 3-phosphate => Acyl carrier protein (acpP) + LPA(18:1(9Z)/0:0); enzyme: Glycerol-3-phosphate acyltransferase (plsB)
6. LPA(18:1(9Z)/0:0) + Stearoyl-CoA => Coenzyme A + DG(19:1(9Z)/18:1(9Z)/0:0); enzyme: 1-acyl-sn-glycerol-3-phosphate acyltransferase (plsC)
7. Cytidine triphosphate + Hydrogen Ion + DG(19:1(9Z)/18:1(9Z)/0:0) => CDP-DG(19:1(9Z)/18:1(9Z)) + Pyrophosphate; enzyme: Phosphatidate cytidylyltransferase (cdsA)
8. CDP-DG(19:1(9Z)/18:1(9Z)) + Glycerol 3-phosphate => Cytidine monophosphate + Hydrogen Ion + PGP(18:1(9Z)/18:1(9Z)); enzyme: CDP-diacylglycerol--glycerol-3-phosphate 3-phosphatidyltransferase (pgsA)
9. CDP-DG(19:1(9Z)/18:1(9Z)) + L-Serine => Cytidine monophosphate + Hydrogen Ion + PS(19:iso/18:1(9Z)); enzyme: CDP-diacylglycerol--serine O-phosphatidyltransferase (pssA)
10. Acyl carrier protein (acpP) + LPA(18:1(9Z)/0:0) => Acyl carrier protein (acpP) + DG(19:1(9Z)/18:1(9Z)/0:0); enzyme: 1-acyl-sn-glycerol-3-phosphate acyltransferase (plsC)
11. Octadecenoyl-CoA (N-C18:1CoA) + Glycerol 3-phosphate => Coenzyme A + LPA(18:1(9Z)/0:0); enzyme: Glycerol-3-phosphate acyltransferase (plsB)

Linked pathways:
glycolysis and pyruvate dehydrogenase (SMP00807)

Proteins:
1-acyl-sn-glycerol-3-phosphate acyltransferase (plsC, P26647); Glycerol-3-phosphate dehydrogenase [NAD(P)+] (gpsA, P0A6S7); Phosphatidylglycerophosphatase A (pgpA, P18200); CDP-diacylglycerol--serine O-phosphatidyltransferase (pssA, P23830); Acyl carrier protein (acpP, P0A6A8); Glycerol-3-phosphate acyltransferase (plsB, P0A7A7); CDP-diacylglycerol--glycerol-3-phosphate 3-phosphatidyltransferase (pgsA, P0ABF8); cardiolipin synthase c (clsC, P75919); Phosphatidate cytidylyltransferase (cdsA, P0ABG1); Phosphatidylserine decarboxylase proenzyme (psd, P0A8K1); Phosphatidylglycerophosphatase B (pgpB, P0A924)

Metabolites:
CDP-DG(19:1(9Z)/18:1(9Z)); CL(18:1(9Z)/16:0/18:1(9Z)/16:1(9Z)); Carbon dioxide; Coenzyme A; Cytidine monophosphate; Cytidine triphosphate; DG(19:1(9Z)/18:1(9Z)/0:0); Dihydroxyacetone phosphate; Ethanolamine; Glycerol 3-phosphate; Hydrogen Ion; L-Serine; LPA(18:1(9Z)/0:0); NADP; NADPH; Octadecenoyl-CoA (N-C18:1CoA); PE(18:1(9Z)/16:1(9Z)); PG(18:1(9Z)/16:0); PGP(18:1(9Z)/16:0); PGP(18:1(9Z)/18:1(9Z)); PS(18:1(9Z)/16:1(9Z)); PS(19:iso/18:1(9Z)); Phosphate; Pyrophosphate; Stearoyl-CoA; Water

Description:
Phospholipids are membrane components in E. coli. The major phospholipids of E. coli are phosphatidylethanolamine, phosphatidylglycerol, and cardiolipin. All phospholipids contain sn-glycerol-3-phosphate esterified with fatty acids at the sn-1 and sn-2 positions. The reaction starts from a glycerone phosphate (dihydroxyacetone phosphate) produced in glycolysis. The glycerone phosphate is transformed into an sn-glycerol 3-phosphate (glycerol 3 phosphate) by NADPH-driven glycerol-3-phosphate dehydrogenase. sn-Glycerol 3-phosphate is transformed to a 1-acyl-sn-glycerol 3-phosphate (lysophosphatidic acid). This can be achieved by an sn-glycerol-3-phosphate acyltransferase that interacts either with a long-chain acyl-CoA or with an acyl-[acp]. The 1-acyl-sn-glycerol 3-phosphate is transformed into a 1,2-diacyl-sn-glycerol 3-phosphate (phosphatidic acid) through a 1-acylglycerol-3-phosphate O-acyltransferase. This compound is then converted into a CPD-diacylglycerol through a CTP phosphatidate cytididyltransferase. CPD-diacylglycerol can be transformed either into an L-1-phosphatidylserine or an L-1-phosphatidylglycerol-phosphate through a phosphatidylserine synthase or a phosphatidylglycerophosphate synthase, respectively. The L-1-phosphatidylserine transforms into L-1-phosphatidylethanolamine through a phosphatidylserine decarboxylase. On the other hand, L-1-phosphatidylglycerol-phosphate gets transformed into an L-1-phosphatidyl-glycerol through a phosphatidylglycerophosphatase. These 2 products combine to produce a cardiolipin and an ethanolamine. The L-1 phosphatidyl-glycerol can also interact with cardiolipin synthase resulting in a glycerol and a cardiolipin.

References:
PMID 26443744, PMID 8041620, PMID 9278503, PMID 16738553, PMID 10074094, PMID 6251087, PMID 6997313, PMID 1557036, PMID 2995358, PMID 2002065, PMID 9205837, PMID 3042771, PMID 7610040, PMID 3003065, PMID 8195097, PMID 9097040, PMID 2846511, PMID 8940025